Aminoacyl-tRNA biosynthesis in Paenibacillus polymyxa M1
Subsystem of Path2Models BMID000000142660, a genome-scale metabolic model of Paenibacillus polymyxa M1. It holds 13 reactions and 15 genes.
The model assigns no subsystems; reactions are grouped by the KEGG pathway of their KEGG reaction, so a group may be only a fragment of its pathway. Arrows are two-way because the pipeline did not curate directions.

reaction | equation | compartment | EC | gene rule | PMID
MNXR55425_i: 10-Formyltetrahydrofolate:L-methionyl-tRNA N-formyltransferase | (6S)-5,6,7,8-tetrahydrofolate + N-formylmethionyl-tRNA(fMet) <-> 10-formyltetrahydrofolate(2-) + Met-tRNA(Met) | intracellular | 2.1.2.9 | PPM_3130 | -
MNXR48613_i: L-Methionine:tRNAMet ligase (AMP-forming) | H(+) + diphosphate(3-) + AMP + Met-tRNA(Met) <-> ATP + L-methionine zwitterion + tRNA(Met) | intracellular | 6.1.1.10 | PPM_3058 | -
MNXR48752_i: L-glutamate:tRNA(Glu) ligase (AMP-forming) | ATP + L-glutamate + tRNA(Glu) <-> diphosphate(3-) + AMP + L-glutamyl-tRNA(Glu) | intracellular | 6.1.1.17, 6.1.1.24 | PPM_2020 | -
MNXR48605_i: L-Asparagine:tRNA(Asn) ligase (AMP-forming) | H(+) + diphosphate(3-) + AMP + Asn-tRNA(Asn) <-> L-asparagine zwitterion + ATP + tRNA(Asn) | intracellular | 6.1.1.22 | PPM_2890 | -
MNXR48614_i: L-Phenylalanine:tRNA(Ala) ligase (AMP-forming) | H(+) + diphosphate(3-) + AMP + L-phenylalanyl-tRNA(Phe) <-> ATP + tRNA(Phe) + L-phenylalanine | intracellular | 6.1.1.20 | PPM_1353 or PPM_1354 | -
MNXR48603_i: L-Arginine:tRNA(Arg) ligase (AMP-forming) | 2 H(+) + diphosphate(3-) + AMP + Arg-tRNA(Arg) <-> ATP + L-argininium(1+) + tRNA(Arg) | intracellular | 6.1.1.19 | PPM_0120 or PPM_1977 | -
MNXR55086_i: L-Aspartate:tRNA(Asp) ligase (AMP-forming) | ATP + L-aspartate(1-) + tRNA(Asp) <-> diphosphate(3-) + AMP + L-aspartyl-tRNA(Asn) | intracellular | 6.1.1.12, 6.1.1.23 | PPM_3211 | -
MNXR48615_i: L-Serine:tRNA(Ser) ligase (AMP-forming) | H(+) + diphosphate(3-) + AMP + L-seryl-tRNA(Ser) <-> ATP + L-serine + tRNA(Ser) | intracellular | 6.1.1.11 | PPM_0084 | -
MNXR60695_i: L-serine:tRNASec ligase (AMP-forming) | H(+) + ATP + L-serine + tRNA(Sec) <-> diphosphate(3-) + AMP + L-seryl-tRNA(Sec) | intracellular | 6.1.1.11 | PPM_0084 | -
MNXR55679_i: L-Lysine:tRNALys ligase (AMP-forming) | H(+) + ATP + L-lysinium(1+) + MNXM95609 <-> diphosphate(3-) + AMP + L-lysyl-tRNA(Lys) | intracellular | 6.1.1.6 | PPM_0069 | -
MNXR48616_i: L-Threonine:tRNA(Thr) ligase (AMP-forming) | H(+) + diphosphate(3-) + AMP + L-threonyl-tRNA(Thr) <-> L-threonine zwitterion + ATP + tRNA(Thr) | intracellular | 6.1.1.3 | PPM_0545 | -
MNXR39679_i: L-Tyrosine:tRNA(Tyr) ligase (AMP-forming) | H(+) + diphosphate(3-) + AMP + L-tyrosyl-tRNA(Tyr) <-> ATP + L-tyrosine zwitterion + tRNA(Tyr) | intracellular | 6.1.1.1 | PPM_3162 | -
MNXR39691_i: L-proline:tRNA(Pro) ligase (AMP-forming) | H(+) + diphosphate(3-) + AMP + L-prolyl-tRNA(Pro) <-> L-proline + ATP + tRNA(Pro) | intracellular | 6.1.1.15 | PPM_1926 or PPM_2211 | -

Genes: PPM_3130, PPM_2020, PPM_2890, PPM_1353, PPM_1354, PPM_0120, PPM_1977, PPM_3211, PPM_0084, PPM_3058, PPM_0069, PPM_0545, PPM_3162, PPM_1926, PPM_2211